2016_04_11_model (PriceLab/metnetsViz): Arginine Biosynthesis
Organism: an organism or community that the file does not name
9 reactions and 8 genes.

1. N2-Acetyl-L-ornithine:2-oxoglutarate aminotransferase, EC 2.6.1.11
   2-Oxoglutarate + N-Acetylornithine <-> L-Glutamate + 2-Acetamido-5-oxopentanoate  (cytosol)
   Genes: mmp1101

2. Acetyl-CoA:L-glutamate N-acetyltransferase, EC 2.3.1.1
   Acetyl-CoA + L-Glutamate -> H+ + CoA + N-Acetyl-L-glutamate  (cytosol)
   Genes: mmp0897

3. N2-Acetyl-L-ornithine:L-glutamate N-acetyltransferase, EC 2.3.1.35
   L-Glutamate + N-Acetylornithine <-> N-Acetyl-L-glutamate + Ornithine  (cytosol)
   Genes: mmp0897

4. Carbamoyl-phosphate:L-ornithine carbamoyltransferase, EC 2.1.3.3
   Carbamoylphosphate + Ornithine -> 2 H+ + Phosphate + Citrulline  (cytosol)
   Genes: mmp0553

5. L-Citrulline:L-aspartate ligase (AMP-forming), EC 6.3.4.5
   ATP + L-Aspartate + Citrulline <-> L-Argininosuccinate + PPi + AMP  (cytosol)
   Genes: mmp0073

6. N-(L-Argininosuccinate) arginie-lyase, EC 4.3.2.1
   L-Argininosuccinate <-> Fumarate + L-Arginine  (cytosol)
   Genes: mmp0013

7. N2-Acetyl-L-ornithine amidohydrolase, EC 3.5.1.14, 3.5.1.16
   H2O + N-Acetylornithine <-> Acetate + Ornithine  (cytosol)
   Genes: mmp1398

8. ATP:N-acetyl-L-glutamate 5-phosphotransferase, EC 2.7.2.8
   H+ + ATP + N-Acetyl-L-glutamate <-> ADP + n-acetylglutamyl-phosphate  (cytosol)
   Genes: mmp0063

9. N-Acetyl-L-glutamate-5-semialdehyde:NADP+ 5-oxidoreductase, EC 1.2.1.38
   NADPH + n-acetylglutamyl-phosphate -> NADP + Phosphate + 2-Acetamido-5-oxopentanoate  (cytosol)
   Genes: mmp0116